One subsystem of Path2Models BMID000000140265, a genome-scale metabolic model of Leuconostoc gasicomitatum (strain DSM 15947 / CECT 5767 / JCM 12535 / LMG 18811 / TB1-10): 1 reaction and 1 gene.
The model assigns no subsystems; reactions are grouped by the KEGG pathway of their KEGG reaction, so a group may be only a fragment of its pathway. Arrows are two-way because the pipeline did not curate directions.

1. R06891, EC 1.1.1.-
   H(+) + NADH(2-) + 4'-hydroxyacetophenone <-> 4-(1-hydroxyethyl)phenol + NAD(+)  (intracellular)
   Genes: LEGAS_RS04575

Subsystem: Bisphenol degradation